A KEGG organism pathway
Organism: Robiginitalea biformata (Prokaryotes > Bacteria > Bacteroidota > Robiginitalea) (part 1 of 2)
Derived from the reference map by orthology, which does not show that the pathway is active here.

Reaction sequence 1:
1) beta-D-Glucose 6-phosphate <=> D-Glucono-1,5-lactone 6-phosphate. beta-D-Glucose 6-phosphate + NADP+ <=> D-Glucono-1,5-lactone 6-phosphate + NADPH + H+ (R02736, EC 1.1.1.363, 1.1.1.49). Catalysed by glucose-6-phosphate 1-dehydrogenase: RB2501_00241. Alternatively: beta-D-Glucose 6-phosphate + NAD+ <=> D-Glucono-1,5-lactone 6-phosphate + NADH + H+ (R10907, EC 1.1.1.363). Catalysed by glucose-6-phosphate 1-dehydrogenase: RB2501_00241.
2) D-Glucono-1,5-lactone 6-phosphate <=> 6-Phospho-D-gluconate. D-Glucono-1,5-lactone 6-phosphate + H2O <=> 6-Phospho-D-gluconate (R02035, EC 3.1.1.31). Catalysed by 6-phosphogluconolactonase: RB2501_00236.
3) 6-Phospho-D-gluconate <=> D-Ribulose 5-phosphate. 6-Phospho-D-gluconate + NADP+ <=> D-Ribulose 5-phosphate + CO2 + NADPH + H+ (R01528, EC 1.1.1.44). Catalysed by 6-phosphogluconate dehydrogenase: RB2501_00246. Alternatively: 6-Phospho-D-gluconate + NAD+ <=> D-Ribulose 5-phosphate + CO2 + NADH + H+ (R10221, EC 1.1.1.343). Catalysed by 6-phosphogluconate dehydrogenase: RB2501_00246.
4) D-Ribulose 5-phosphate <=> D-Xylulose 5-phosphate (R01529, EC 5.1.3.1). Catalysed by ribulose-phosphate 3-epimerase: RB2501_02740.
5) From the product of step 3: D-Ribulose 5-phosphate <=> D-Ribose 5-phosphate. D-Ribose 5-phosphate <=> D-Ribulose 5-phosphate (R01056, EC 5.3.1.6). Catalysed by ribose 5-phosphate isomerase B: RB2501_06910, RB2501_09515.
6) D-Ribose 5-phosphate + D-Xylulose 5-phosphate <=> Sedoheptulose 7-phosphate + D-Glyceraldehyde 3-phosphate. Sedoheptulose 7-phosphate + D-Glyceraldehyde 3-phosphate <=> D-Ribose 5-phosphate + D-Xylulose 5-phosphate (R01641, EC 2.2.1.1). Catalysed by transketolase: RB2501_12347, RB2501_12352.
7) Sedoheptulose 7-phosphate + D-Glyceraldehyde 3-phosphate <=> D-Erythrose 4-phosphate + D-Fructose 6-phosphate (R08575, EC 2.2.1.2). Catalysed by transaldolase: RB2501_15834.
8) D-Erythrose 4-phosphate + D-Xylulose 5-phosphate <=> D-Fructose 6-phosphate + D-Glyceraldehyde 3-phosphate. D-Fructose 6-phosphate + D-Glyceraldehyde 3-phosphate <=> D-Erythrose 4-phosphate + D-Xylulose 5-phosphate (R01067, EC 2.2.1.1). Catalysed by transketolase: RB2501_12347, RB2501_12352.
9) D-Fructose 6-phosphate <=> alpha-D-Glucose 6-phosphate. alpha-D-Glucose 6-phosphate <=> D-Fructose 6-phosphate (R13199, EC 5.3.1.9). Catalysed by glucose-6-phosphate isomerase: RB2501_07865.
10) alpha-D-Glucose 6-phosphate <=> beta-D-Glucose 6-phosphate (R02739, EC 5.3.1.9). Catalysed by glucose-6-phosphate isomerase: RB2501_07865.

Reaction sequence 2:
1) Sulfate <=> Adenylyl sulfate. ATP + Sulfate <=> Diphosphate + Adenylyl sulfate (R00529, EC 2.7.7.4). Catalysed by sulfate adenylyltransferase subunit 1: RB2501_13294; sulfate adenylyltransferase subunit 2: RB2501_13299.
2) Adenylyl sulfate <=> 3'-Phosphoadenylyl sulfate. ATP + Adenylyl sulfate <=> ADP + 3'-Phosphoadenylyl sulfate (R00509, EC 2.7.1.25). Catalysed by adenylylsulfate kinase: RB2501_13304.
3) 3'-Phosphoadenylyl sulfate <=> Sulfite. Thioredoxin + 3'-Phosphoadenylyl sulfate <=> Thioredoxin disulfide + Sulfite + Adenosine 3',5'-bisphosphate (R02021, EC 1.8.4.8). Catalysed by phosphoadenosine phosphosulfate reductase: RB2501_03135.
4) Sulfite <=> Hydrogen sulfide. Hydrogen sulfide + 3 NADP+ + 3 H2O <=> Sulfite + 3 NADPH + 3 H+ (R00858, EC 1.8.1.2). Catalysed by sulfite reductase (NADPH) flavoprotein alpha-component: RB2501_09455. Alternatively: Hydrogen sulfide + 6 Oxidized ferredoxin + 3 H2O <=> Sulfite + 6 Reduced ferredoxin + 6 H+ (R00859, EC 1.8.7.1). Catalysed by sulfite reductase (ferredoxin): RB2501_03130.

Reaction sequence 3:
1) Acetyl-CoA <=> Acetyl phosphate. Acetyl-CoA + Orthophosphate <=> CoA + Acetyl phosphate (R00230, EC 2.3.1.8). Catalysed by phosphate acetyltransferase: RB2501_09605.
2) Acetyl phosphate <=> Acetate. ATP + Acetate <=> ADP + Acetyl phosphate (R00315, EC 2.7.2.1). Catalysed by acetate kinase: RB2501_09610.

Reaction sequence 4:
1) Phosphoenolpyruvate + CO2 <=> Oxaloacetate. Orthophosphate + Oxaloacetate <=> H2O + Phosphoenolpyruvate + CO2 (R00345, EC 4.1.1.31). Catalysed by phosphoenolpyruvate carboxylase: RB2501_02240.
2) Oxaloacetate <=> (S)-Malate. (S)-Malate + NAD+ <=> Oxaloacetate + NADH + H+ (R00342, EC 1.1.1.37). Catalysed by malate dehydrogenase: RB2501_10467.

Reaction sequence 5:
1) (S)-Malate <=> Pyruvate + CO2. (S)-Malate + NADP+ <=> Pyruvate + CO2 + NADPH + H+ (R00216, EC 1.1.1.40). Catalysed by malate dehydrogenase (oxaloacetate-decarboxylating)(NADP+): RB2501_03625.
2) Pyruvate <=> Phosphoenolpyruvate. ATP + Pyruvate + Orthophosphate <=> AMP + Phosphoenolpyruvate + Diphosphate (R00206, EC 2.7.9.1). Catalysed by pyruvate, orthophosphate dikinase: RB2501_13514.

Reaction sequence 6 (genes listed for only part of it):
1) CO2 + D-Ribulose 1,5-bisphosphate <=> 3-Phospho-D-glycerate. Reaction R00024. No gene is listed for this step.
2) 3-Phospho-D-glycerate <=> 3-Phospho-D-glyceroyl phosphate. ATP + 3-Phospho-D-glycerate <=> ADP + 3-Phospho-D-glyceroyl phosphate (R01512, EC 2.7.2.3). Catalysed by phosphoglycerate kinase: RB2501_06790.
3) 3-Phospho-D-glyceroyl phosphate <=> D-Glyceraldehyde 3-phosphate. D-Glyceraldehyde 3-phosphate + Orthophosphate + NAD+ <=> 3-Phospho-D-glyceroyl phosphate + NADH + H+ (R01061, EC 1.2.1.12). Catalysed by glyceraldehyde 3-phosphate dehydrogenase (phosphorylating): RB2501_02430, RB2501_13239, RB2501_16139.
4) D-Glyceraldehyde 3-phosphate <=> Glycerone phosphate (R01015, EC 5.3.1.1). Catalysed by triosephosphate isomerase (TIM): RB2501_10617.
5) D-Glyceraldehyde 3-phosphate + Glycerone phosphate <=> D-Fructose 1,6-bisphosphate. D-Fructose 1,6-bisphosphate <=> Glycerone phosphate + D-Glyceraldehyde 3-phosphate (R01068, EC 4.1.2.13). Catalysed by fructose-bisphosphate aldolase, class II: RB2501_02710; fructose-bisphosphate aldolase, class I: RB2501_04805.
6) D-Fructose 1,6-bisphosphate <=> D-Fructose 6-phosphate. D-Fructose 1,6-bisphosphate + H2O <=> D-Fructose 6-phosphate + Orthophosphate (R00762, EC 3.1.3.11). Catalysed by fructose-1,6-bisphosphatase I: RB2501_05085.
7) D-Fructose 6-phosphate + D-Glyceraldehyde 3-phosphate <=> D-Erythrose 4-phosphate + D-Xylulose 5-phosphate. Reaction R01067 (RB2501_12347, RB2501_12352), as in step 8 of reaction sequence 1.
8) D-Erythrose 4-phosphate + Glycerone phosphate <=> Sedoheptulose 1,7-bisphosphate. Sedoheptulose 1,7-bisphosphate <=> Glycerone phosphate + D-Erythrose 4-phosphate (R01829, EC 4.1.2.13). Catalysed by fructose-bisphosphate aldolase, class II: RB2501_02710; fructose-bisphosphate aldolase, class I: RB2501_04805.
9) From the product of step 7: D-Erythrose 4-phosphate + D-Fructose 6-phosphate <=> Sedoheptulose 7-phosphate + D-Glyceraldehyde 3-phosphate. Reaction R08575 (RB2501_15834), as in step 7 of reaction sequence 1.
10) From the product of step 8: Sedoheptulose 1,7-bisphosphate <=> Sedoheptulose 7-phosphate. Reaction R01845. No gene is listed for this step.
11) Sedoheptulose 7-phosphate + D-Glyceraldehyde 3-phosphate <=> D-Ribose 5-phosphate + D-Xylulose 5-phosphate. Reaction R01641 (RB2501_12347, RB2501_12352), as in step 6 of reaction sequence 1.
12) D-Ribose 5-phosphate <=> D-Ribulose 5-phosphate. Reaction R01056 (RB2501_06910, RB2501_09515), as in step 5 of reaction sequence 1.
13) From the product of step 11: D-Xylulose 5-phosphate <=> D-Ribulose 5-phosphate. Reaction R01529 (RB2501_02740), as in step 4 of reaction sequence 1.
14) D-Ribulose 5-phosphate <=> D-Ribulose 1,5-bisphosphate. Reaction R01523. No gene is listed for this step.

Reaction sequence 7 (genes listed for only part of it):
1) Acetyl-CoA <=> Pyruvate. Reaction R01196 or R10866. No gene is listed for this step.
2) Pyruvate <=> Phosphoenolpyruvate. Reaction R00206 (RB2501_13514), as in step 2 of reaction sequence 5.
3) Phosphoenolpyruvate <=> Oxaloacetate. Reaction R00345 (RB2501_02240), as in step 1 of reaction sequence 4.
4) Oxaloacetate <=> (S)-Malate. Reaction R00342 (RB2501_10467), as in step 2 of reaction sequence 4.
5) (S)-Malate <=> Fumarate. (S)-Malate <=> Fumarate + H2O (R01082, EC 4.2.1.2). Catalysed by fumarate hydratase, class II: RB2501_15624.
6) Fumarate <=> Succinate. Quinone + Succinate <=> Hydroquinone + Fumarate (R02164, EC 1.3.5.1). Catalysed by succinate dehydrogenase flavoprotein subunit: RB2501_06370; succinate dehydrogenase iron-sulfur subunit: RB2501_06375; succinate dehydrogenase cytochrome b subunit: RB2501_06365, RB2501_10060.
7) Succinate <=> Succinyl-CoA. ATP + Succinate + CoA <=> ADP + Orthophosphate + Succinyl-CoA (R00405, EC 6.2.1.5). Catalysed by succinyl-CoA synthetase alpha subunit: RB2501_15179; succinyl-CoA synthetase beta subunit: RB2501_11377.
8) Succinyl-CoA <=> 2-Oxoglutarate. Reaction R01197. No gene is listed for this step.
9) 2-Oxoglutarate <=> Isocitrate. Isocitrate + NADP+ <=> 2-Oxoglutarate + CO2 + NADPH + H+ (R00267, EC 1.1.1.42). Catalysed by isocitrate dehydrogenase: RB2501_12442.
10) Isocitrate <=> cis-Aconitate. Isocitrate <=> cis-Aconitate + H2O (R01900, EC 4.2.1.3). Catalysed by aconitate hydratase: RB2501_11827, RB2501_12277.
11) cis-Aconitate <=> Citrate. Citrate <=> cis-Aconitate + H2O (R01325, EC 4.2.1.3). Catalysed by aconitate hydratase: RB2501_11827, RB2501_12277.
12) Citrate <=> (3S)-Citryl-CoA. Reaction R01322. No gene is listed for this step.
13) (3S)-Citryl-CoA <=> Oxaloacetate + Acetyl-CoA. Reaction R00354. No gene is listed for this step.

Reaction sequence 8 (genes listed for only part of it):
1) D-Gluconic acid <=> 2-Dehydro-3-deoxy-D-gluconate. Reaction R01538. No gene is listed for this step.
2) 2-Dehydro-3-deoxy-D-gluconate <=> 2-Dehydro-3-deoxy-6-phospho-D-gluconate. ATP + 2-Dehydro-3-deoxy-D-gluconate <=> ADP + 2-Dehydro-3-deoxy-6-phospho-D-gluconate (R01541, EC 2.7.1.45). Catalysed by 2-dehydro-3-deoxygluconokinase: RB2501_13619.
3) 2-Dehydro-3-deoxy-6-phospho-D-gluconate <=> D-Glyceraldehyde 3-phosphate + Pyruvate (R05605, EC 4.1.2.14). Catalysed by 2-dehydro-3-deoxyphosphogluconate aldolase / (4S)-4-hydroxy-2-oxoglutarate aldolase: RB2501_13624.
4) D-Glyceraldehyde 3-phosphate <=> 3-Phospho-D-glyceroyl phosphate. Reaction R01061 (RB2501_02430, RB2501_13239, RB2501_16139), as in step 3 of reaction sequence 6.
5) 3-Phospho-D-glyceroyl phosphate <=> 3-Phospho-D-glycerate. Reaction R01512 (RB2501_06790), as in step 2 of reaction sequence 6.

Further reactions:
Acetyl-CoA <=> Malonyl-CoA. ATP + Acetyl-CoA + HCO3- <=> ADP + Orthophosphate + Malonyl-CoA (R00742, EC 6.4.1.2). Catalysed by acetyl-CoA carboxylase, biotin carboxylase subunit: RB2501_07370; acetyl-CoA carboxylase carboxyl transferase subunit alpha: RB2501_12367; acetyl-CoA carboxylase carboxyl transferase subunit beta: RB2501_02715; acetyl-CoA carboxylase biotin carboxyl carrier protein: RB2501_07365.
Propanoyl-CoA <=> (S)-Methylmalonyl-CoA. ATP + Propanoyl-CoA + HCO3- <=> ADP + Orthophosphate + (S)-Methylmalonyl-CoA (R01859, EC 6.4.1.3). Catalysed by propionyl-CoA carboxylase beta subunit: RB2501_01575.
(S)-Methylmalonyl-CoA <=> (R)-Methylmalonyl-CoA. (R)-Methylmalonyl-CoA <=> (S)-Methylmalonyl-CoA (R02765, EC 5.1.99.1). Catalysed by methylmalonyl-CoA/ethylmalonyl-CoA epimerase: RB2501_07035.
(R)-Methylmalonyl-CoA <=> Succinyl-CoA (R00833, EC 5.4.99.2). Catalysed by methylmalonyl-CoA mutase: RB2501_01600, RB2501_01605.
(S)-3-Hydroxybutanoyl-CoA <=> Acetoacetyl-CoA. (S)-3-Hydroxybutanoyl-CoA + NAD+ <=> Acetoacetyl-CoA + NADH + H+ (R01975, EC 1.1.1.35). Catalysed by 3-hydroxyacyl-CoA dehydrogenase: RB2501_00411.
Acetoacetyl-CoA <=> Acetyl-CoA. 2 Acetyl-CoA <=> CoA + Acetoacetyl-CoA (R00238, EC 2.3.1.16, 2.3.1.9). Catalysed by acetyl-CoA C-acetyltransferase: RB2501_12989; acetyl-CoA acyltransferase: RB2501_00421.
(2S)-Ethylmalonyl-CoA <=> (2R)-Ethylmalonyl-CoA (R09979, EC 5.1.99.1). Catalysed by methylmalonyl-CoA/ethylmalonyl-CoA epimerase: RB2501_07035.
Oxaloacetate + Acetyl-CoA <=> Citrate. Citrate + CoA <=> Acetyl-CoA + H2O + Oxaloacetate (R00351, EC 2.3.3.1). Catalysed by citrate synthase: RB2501_10015.
Isocitrate <=> Oxalosuccinate. Isocitrate + NADP+ <=> Oxalosuccinate + NADPH + H+ (R01899, EC 1.1.1.42). Catalysed by isocitrate dehydrogenase: RB2501_12442.
Oxalosuccinate <=> 2-Oxoglutarate. Oxalosuccinate <=> 2-Oxoglutarate + CO2 (R00268, EC 1.1.1.42). Catalysed by isocitrate dehydrogenase: RB2501_12442.
2-Oxoglutarate <=> L-Glutamate. L-Glutamate + NADP+ + H2O <=> 2-Oxoglutarate + Ammonia + NADPH + H+ (R00248, EC 1.4.1.13, 1.4.1.3, 1.4.1.4). Catalysed by glutamate dehydrogenase (NAD(P)+): RB2501_10817; glutamate dehydrogenase (NADP+): RB2501_07780; glutamate synthase (NADPH) large chain: RB2501_09360; glutamate synthase (NADPH) small chain: RB2501_09355.
5-Oxopentanoate <=> Glutarate. 5-Oxopentanoate + NAD+ + H2O <=> Glutarate + NADH + H+ (R02401, EC 1.2.1.20). Catalysed by succinate-semialdehyde dehydrogenase / glutarate-semialdehyde dehydrogenase: RB2501_15059.
Glutaryl-CoA <=> Crotonoyl-CoA. Glutaryl-CoA + Electron-transferring flavoprotein <=> Crotonoyl-CoA + Reduced electron-transferring flavoprotein + CO2 (R02488, EC 1.3.8.6). Catalysed by glutaryl-CoA dehydrogenase: RB2501_04215.
L-2-Aminoadipate 6-semialdehyde <=> L-2-Aminoadipate (R13037). Catalysed by L-aminoadipate-semialdehyde dehydrogenase: RB2501_07690.
Glycine <=> L-Serine. 5,10-Methylenetetrahydrofolate + Glycine + H2O <=> Tetrahydrofolate + L-Serine (R00945, EC 2.1.2.1). Catalysed by glycine hydroxymethyltransferase: RB2501_15879.
Hydroxypyruvate <=> D-Glycerate. D-Glycerate + NAD+ <=> Hydroxypyruvate + NADH + H+ (R01388, EC 1.1.1.81). Catalysed by glyoxylate/hydroxypyruvate reductase: RB2501_14994.
D-Glycerate <=> 2-Phospho-D-glycerate. D-Glycerate + ATP <=> 2-Phospho-D-glycerate + ADP (R08572, EC 2.7.1.165). Catalysed by glycerate 2-kinase: RB2501_12422.
2-Phospho-D-glycerate <=> Phosphoenolpyruvate. 2-Phospho-D-glycerate <=> Phosphoenolpyruvate + H2O (R00658, EC 4.2.1.11). Catalysed by enolase 1/2/3: RB2501_10005.
2-Hydroxy-6-ketononatrienedioate <=> 2-Hydroxy-2,4-pentadienoate. 2-Hydroxy-6-ketononatrienedioate + H2O <=> 2-Hydroxy-2,4-pentadienoate + Fumarate (R06789, EC 3.7.1.14). Catalysed by 2-hydroxy-6-oxonona-2,4-dienedioate hydrolase: RB2501_02910.
Phenylacetyl-CoA <=> 2-(1,2-Epoxy-1,2-dihydrophenyl)acetyl-CoA. Phenylacetyl-CoA + Oxygen + NADPH + H+ <=> 2-(1,2-Epoxy-1,2-dihydrophenyl)acetyl-CoA + H2O + NADP+ (R09838, EC 1.14.13.149). Catalysed by ring-1,2-phenylacetyl-CoA epoxidase subunit PaaE: RB2501_06600.
(3S)-3-Hydroxyadipyl-CoA <=> 3-Oxoadipyl-CoA. (3S)-3-Hydroxyadipyl-CoA + NAD+ <=> 3-Oxoadipyl-CoA + NADH + H+ (R06941, EC 1.1.1.157). Catalysed by 3-hydroxybutyryl-CoA dehydrogenase: RB2501_15944.
3-Oxoadipyl-CoA <=> Succinyl-CoA. Succinyl-CoA + Acetyl-CoA <=> CoA + 3-Oxoadipyl-CoA (R00829, EC 2.3.1.16). Catalysed by acetyl-CoA acyltransferase: RB2501_00421.
Coenzyme M 7-mercaptoheptanoylthreonine-phosphate heterodisulfide <=> Coenzyme B + Coenzyme M. Coenzyme M 7-mercaptoheptanoylthreonine-phosphate heterodisulfide + Dihydromethanophenazine <=> Coenzyme B + Coenzyme M + Methanophenazine (R04540, EC 1.8.98.1). Catalysed by heterodisulfide reductase subunit D: RB2501_13274.
Acetate <=> Acetyl-CoA. ATP + Acetate + CoA <=> AMP + Diphosphate + Acetyl-CoA (R00235, EC 6.2.1.1). Catalysed by acetyl-CoA synthetase: RB2501_13069.
10-Formyltetrahydrofolate <=> 5,10-Methenyltetrahydrofolate. 5,10-Methenyltetrahydrofolate + H2O <=> 10-Formyltetrahydrofolate + H+ (R01655, EC 3.5.4.9). Catalysed by methylenetetrahydrofolate dehydrogenase (NADP+) / methenyltetrahydrofolate cyclohydrolase: RB2501_10080.
5,10-Methenyltetrahydrofolate <=> 5,10-Methylenetetrahydrofolate. 5,10-Methylenetetrahydrofolate + NADP+ <=> 5,10-Methenyltetrahydrofolate + NADPH (R01220, EC 1.5.1.5). Catalysed by methylenetetrahydrofolate dehydrogenase (NADP+) / methenyltetrahydrofolate cyclohydrolase: RB2501_10080.
5,10-Methylenetetrahydrofolate <=> 5-Methyltetrahydrofolate. 5-Methyltetrahydrofolate + NAD+ <=> 5,10-Methylenetetrahydrofolate + NADH + H+ (R07168, EC 1.5.1.54). Catalysed by methylenetetrahydrofolate reductase (NADH): RB2501_03105.
(2R)-3-Sulfolactate <=> 3-Sulfopyruvate. (2R)-3-Sulfolactate + NAD+ <=> 3-Sulfopyruvate + NADH + H+ (R07136, EC 1.1.1.37). Catalysed by malate dehydrogenase: RB2501_10467.
L-Aspartate <=> 4-Phospho-L-aspartate. ATP + L-Aspartate <=> ADP + 4-Phospho-L-aspartate (R00480, EC 2.7.2.4). Catalysed by aspartate kinase: RB2501_05075; bifunctional aspartokinase / homoserine dehydrogenase 1: RB2501_03150, RB2501_12949.
4-Phospho-L-aspartate <=> L-Aspartate 4-semialdehyde. L-Aspartate 4-semialdehyde + Orthophosphate + NADP+ <=> 4-Phospho-L-aspartate + NADPH + H+ (R02291, EC 1.2.1.11). Catalysed by aspartate-semialdehyde dehydrogenase: RB2501_07390.
L-Ribulose 5-phosphate <=> D-Xylulose 5-phosphate (R05850, EC 5.1.3.4). Catalysed by L-ribulose-5-phosphate 4-epimerase: RB2501_09545.
D-Galacturonate <=> D-Tagaturonate (R01983, EC 5.3.1.12). Catalysed by glucuronate isomerase: RB2501_03985.
D-Fructose 6-phosphate <=> D-Fructose 1,6-bisphosphate. ATP + D-Fructose 6-phosphate <=> ADP + D-Fructose 1,6-bisphosphate (R00756, EC 2.7.1.11). Catalysed by 6-phosphofructokinase 1: RB2501_13019, RB2501_13234.
Oxaloacetate <=> Phosphoenolpyruvate. ATP + Oxaloacetate <=> ADP + Phosphoenolpyruvate + CO2 (R00341, EC 4.1.1.49). Catalysed by phosphoenolpyruvate carboxykinase (ATP): RB2501_03670, RB2501_08345.
Thiosulfate <=> Tetrathionate. 2 Thiosulfate + Decylubiquinone <=> Tetrathionate + Decylubiquinol (R07177, EC 1.8.5.2). Catalysed by thiosulfate dehydrogenase (quinone) large subunit: RB2501_12457.
Nitrous oxide <=> Nitrogen. Nitrogen + 2 Ferricytochrome c + H2O <=> Nitrous oxide + 2 Ferrocytochrome c + 2 H+ (R02804, EC 1.7.2.4). Catalysed by nitrous-oxide reductase: RB2501_05465.
Glycolate <=> Glyoxylate. Glycolate + NADP+ <=> Glyoxylate + NADPH + H+ (R00465, EC 1.1.1.79). Catalysed by glyoxylate/hydroxypyruvate reductase: RB2501_14994.
Succinate + 2-Hydroxy-2,4-pentadienoate <=> 2-Hydroxy-6-oxonona-2,4-diene-1,9-dioate. 2-Hydroxy-2,4-pentadienoate + Succinate <=> 2-Hydroxy-6-oxonona-2,4-diene-1,9-dioate + H2O (R02603, EC 3.7.1.14). Catalysed by 2-hydroxy-6-oxonona-2,4-dienedioate hydrolase: RB2501_02910.
Fumarate + Acetoacetate <=> 4-Fumarylacetoacetate. Acetoacetate + Fumarate <=> 4-Fumarylacetoacetate + H2O (R01364, EC 3.7.1.2). Catalysed by fumarylacetoacetase: RB2501_15884.
Pyruvate <=> Phosphoenolpyruvate. ATP + Pyruvate <=> ADP + Phosphoenolpyruvate (R00200, EC 2.7.1.40). Catalysed by pyruvate kinase: RB2501_07555.

Name of this pathway: Microbial metabolism in diverse environments - Robiginitalea biformata
KEGG pathway rbi01120
Class: Pathway map
